One subsystem of AGORA2 Bacillus atrophaeus str Dugway, a genome-scale metabolic model of Bacillus atrophaeus str Dugway, version 2.01: 5 reactions and 6 genes.

1. Diphosphomevalonate Decarboxylase, Cytosol
   (R)-5-Diphosphomevalonate + ATP → ADP + CO2 + Isopentenyl diphosphate + phosphate  (cytosol)
   Genes: WP_003327735.1
   MetaNetX MNXR68753

2. Isopentenyl-Diphosphate D-Isomerase, EC 5.3.3.2
   Isopentenyl diphosphate ⇌ Dimethylallyl diphosphate  (cytosol)
   Genes: BATR_RS17770
   Rhea 23287; KEGG R01123; MetaNetX MNXR100796

3. (2E,6E)-farnesyl-diphosphate diphosphate-lyase(alpha-farnesene-forming)
   Farnesyl diphosphate ⇌ alpha-Farnesene + Diphosphate  (cytosol)
   Genes: WP_004429762.1 or BATR_RS17685

4. Hydroxymethylglutaryl CoA synthase, EC 2.3.3.10
   CoA + H+ + Hydroxymethylglutaryl-CoA ⇌ Acetoacetyl-CoA + Acetyl-CoA + H2O  (cytosol)
   Genes: BATR_RS15510
   MetaNetX MNXR100660

5. Mevalonate Kinase (ATP) Cytosol
   ATP + (R)-mevalonate → (R)-5-phosphonatomevalonate(3-) + ADP + H+  (cytosol)
   Genes: BATR_RS04865
   MetaNetX MNXR3507

Genes: WP_003327735.1, WP_004429762.1, BATR_RS17685, BATR_RS15510, BATR_RS17770, BATR_RS04865

Subsystem: Squalene and cholesterol synthesis